Pathway: Nitrogen cycle - Mycobacterium gallinarum
KEGG pathway mgau01310
Organism: Mycobacterium gallinarum (Prokaryotes > Bacteria > Actinomycetota > Mycobacterium)
Genes are placed on KEGG's reference pathway by orthology. The organism may not use every step.
Class: Pathway map

This map is essentially the same as map00910 Nitrogen metabolism, but an emphasis here is how chemical compounds are transformed as a biogeochemical cycle and how different microorganisms are involved in specific transformation processes represented by KEGG module M numbers. They include: nitrogen fixation of converting atmospheric nitrogen to ammonia by diazotrophs, such as Rhizobium and Klebsiella, nitrification or oxidation of ammonia to nitrite and nitrate by denitrifying bacteria, such as Nitrosospira, denitrification or reduction of nitrate ultimately to molecular nitrogen by denitrifying bacteria, such as Pseudomonas, dissimilatory nitrate reduction from nitrate to ammonia by many bacteria including Enterobacteria, and annamox or anaerobic ammonium oxidation for conversion of nitrite and ammonium ion directly to molecular nitrogen by certain Planctomycetota. In the nitrogen cycle, eukaryotes are involved only in the energy-consuming assimilatory nitrate reduction. More details of organism groups responsible for each transformation step can be viewed from Taxonomy mapping.

Dissimilatory nitrate reduction, nitrate => ammonia (module M00530, complete in this genome):
1. Nitrate => Nitrite. Nitrite + Acceptor + H2O <=> Nitrate + Reduced acceptor (R00798, EC 1.7.99.-). Catalysed by nitrate reductase / nitrite oxidoreductase, alpha subunit: MGALJ_04700; nitrate reductase / nitrite oxidoreductase, beta subunit: narH (MGALJ_04710); nitrate reductase gamma subunit: narI (MGALJ_04730). Alternatively: Nitrate + Hydroquinone <=> Nitrite + Quinone + H2O (R09497, EC 1.7.5.1). Catalysed by nitrate reductase / nitrite oxidoreductase, alpha subunit: MGALJ_04700; nitrate reductase / nitrite oxidoreductase, beta subunit: narH; nitrate reductase gamma subunit: narI.
2. Nitrite => Ammonia. Ammonia + 3 NAD+ + 2 H2O <=> Nitrite + 3 NADH + 3 H+ (R00787, EC 1.7.1.15, 1.7.1.4). Catalysed by nitrite reductase (NADH) large subunit: nirB (MGALJ_47520); nitrite reductase (NADH) small subunit: nirD_2 (MGALJ_47530); nitrite reductase [NAD(P)H] small subunit: nirD_1 (MGALJ_13390); nitrite reductase [NAD(P)H] large subunit: nasD (MGALJ_13400).

Further reactions:
* Nitric oxide => Nitrous oxide. 2 Nitric oxide + 2 Ferrocytochrome c + 2 H+ <=> Nitrous oxide + 2 Ferricytochrome c + H2O (R00294, EC 1.7.2.5). Catalysed by nitric oxide reductase subunit B: MGALJ_53010.

Modules complete in this genome:
* Dissimilatory nitrate reduction, nitrate => ammonia (M00530)
